Btheta (Unsaif/metabolic_modelling_advancements): Transport, Inner Membrane
Organism: Bacteroides thetaiotaomicron
117 reactions and 38 genes.
The model file names no subsystems; reactions are grouped by the subsystem or pathway that their identifiers have in BiGG, VMH, KEGG or MetaCyc, so a group may be only a fragment of its pathway.

- 1,2-Diacyl-sn-glycerol (didodecanoyl, n-C12:0) [periplasm] -> 1,2-Diacyl-sn-glycerol (didodecanoyl, n-C12:0) [cytosol]. 1,2 diacylglycerol transport via flipping (periplasm to cytoplasm, n-C12:0), no gene assigned.
- 1,2-Diacyl-sn-glycerol (ditetradecanoyl, n-C14:0) [periplasm] -> 1,2-Diacyl-sn-glycerol (ditetradecanoyl, n-C14:0) [cytosol]. 1,2 diacylglycerol transport via flipping (periplasm to cytoplasm, n-C14:0), no gene assigned.
- 1,2-Diacyl-sn-glycerol (ditetradec-7-enoyl, n-C14:1) [periplasm] -> 1,2-Diacyl-sn-glycerol (ditetradec-7-enoyl, n-C14:1) [cytosol]. 1,2 diacylglycerol transport via flipping (periplasm to cytoplasm, n-C14:1), no gene assigned.
- 1,2-Diacyl-sn-glycerol (dihexadec-9-enoyl, n-C16:1) [periplasm] -> 1,2-Diacyl-sn-glycerol (dihexadec-9-enoyl, n-C16:1) [cytosol]. 1,2 diacylglycerol transport via flipping (periplasm to cytoplasm, n-C16:1), no gene assigned.
- 1,2-Diacyl-sn-glycerol (dioctadecanoyl, n-C18:0) [periplasm] -> 1,2-Diacyl-sn-glycerol (dioctadecanoyl, n-C18:0) [cytosol]. 1,2 diacylglycerol transport via flipping (periplasm to cytoplasm, n-C18:0), no gene assigned.
- 1,2-Diacyl-sn-glycerol (dioctadec-11-enoyl, n-C18:1) [periplasm] -> 1,2-Diacyl-sn-glycerol (dioctadec-11-enoyl, n-C18:1) [cytosol]. 1,2 diacylglycerol transport via flipping (periplasm to cytoplasm, n-C18:1), no gene assigned.
- ATP [cytosol] + H2O [cytosol] + 1,4-alpha-D-glucan [periplasm] -> 1,4-alpha-D-glucan [cytosol] + ADP [cytosol] + H+ [cytosol] + Phosphate [cytosol]. 1,4-alpha-D-glucan transport via ABC system (periplasm), no gene assigned.
- 2-Acyl-sn-glycero-3-phosphoethanolamine (n-C14:1) [periplasm] -> 2-Acyl-sn-glycero-3-phosphoethanolamine (n-C14:1) [cytosol]. 2-Acyl-sn-glycero-3-phosphoethanolamine (n-C14:1) transporter via facilitated diffusion (periplasm), no gene assigned.
- 2-Acyl-sn-glycero-3-phosphoethanolamine (n-C18:0) [periplasm] -> 2-Acyl-sn-glycero-3-phosphoethanolamine (n-C18:0) [cytosol]. 2-Acyl-sn-glycero-3-phosphoethanolamine (n-C18:0) transporter via facilitated diffusion (periplasm), no gene assigned.
- 2-Acyl-sn-glycero-3-phosphoglycerol (n-C12:0) [periplasm] -> 2-Acyl-sn-glycero-3-phosphoglycerol (n-C12:0) [cytosol]. 2-Acyl-sn-glycero-3-phosphoglycerol (n-C12:0) transporter via facilitated diffusion (periplasm), no gene assigned.
- 2-Acyl-sn-glycero-3-phosphoglycerol (n-C14:0) [periplasm] -> 2-Acyl-sn-glycero-3-phosphoglycerol (n-C14:0) [cytosol]. 2-Acyl-sn-glycero-3-phosphoglycerol (n-C14:0) transporter via facilitated diffusion (periplasm), no gene assigned.
- 2-Acyl-sn-glycero-3-phosphoglycerol (n-C14:1) [periplasm] -> 2-Acyl-sn-glycero-3-phosphoglycerol (n-C14:1) [cytosol]. 2-Acyl-sn-glycero-3-phosphoglycerol (n-C14:1) transporter via facilitated diffusion (periplasm), no gene assigned.
- 2-Acyl-sn-glycero-3-phosphoglycerol (n-C16:0) [periplasm] -> 2-Acyl-sn-glycero-3-phosphoglycerol (n-C16:0) [cytosol]. 2-Acyl-sn-glycero-3-phosphoglycerol (n-C16:0) transporter via facilitated diffusion (periplasm), no gene assigned.
- 2-Acyl-sn-glycero-3-phosphoglycerol (n-C16:1) [periplasm] -> 2-Acyl-sn-glycero-3-phosphoglycerol (n-C16:1) [cytosol]. 2-Acyl-sn-glycero-3-phosphoglycerol (n-C16:1) transporter via facilitated diffusion (periplasm), no gene assigned.
- 2-Acyl-sn-glycero-3-phosphoglycerol (n-C18:1) [periplasm] -> 2-Acyl-sn-glycero-3-phosphoglycerol (n-C18:1) [cytosol]. 2-Acyl-sn-glycero-3-phosphoglycerol (n-C18:1) transporter via facilitated diffusion (periplasm), no gene assigned.
- H+ [periplasm] + 4-Hydroxyphenylacetate [periplasm] -> H+ [cytosol] + 4-Hydroxyphenylacetate [cytosol]. 4 hydroxyphenylacetate transport in via proton symport periplasm, encoded by NP_811016.1.
- Acetate [periplasm] + H+ [periplasm] <-> Acetate [cytosol] + H+ [cytosol]. Acetate reversible transport via proton symport (periplasm), no gene assigned.
- Adenine [periplasm] + H+ [periplasm] <-> Adenine [cytosol] + H+ [cytosol]. Adenine transport via proton symport (reversible) (periplasm), encoded by NP_813384.1.
- Adenosine [periplasm] + H+ [periplasm] <-> Adenosine [cytosol] + H+ [cytosol]. Adenosine transport in via proton symport (periplasm), encoded by NP_813241.1.
- ATP [cytosol] + H2O [cytosol] + D-Alanyl-D-alanine [periplasm] -> ADP [cytosol] + D-Alanyl-D-alanine [cytosol] + H+ [cytosol] + Phosphate [cytosol]. D-alanyl-D-alanine (DalaDala) transport via ABC system (periplasm), no gene assigned.
- L-Arabinose [cytosol] + H+ [periplasm] -> H+ [cytosol] + L-Arabinose [periplasm]. L-arabinose transport via proton antiport (periplasm), encoded by NP_812025.1.
- Agmatine [cytosol] + L-Arginine [periplasm] <-> L-Arginine [cytosol] + Agmatine [periplasm]. Arginine/agmatine antiport (periplasm), no gene assigned.
- Arsenite [cytosol] + ATP [cytosol] + H2O [cytosol] -> ADP [cytosol] + H+ [cytosol] + Phosphate [cytosol] + Arsenite [periplasm]. Arsenite efflux via ATP hydrolysis (periplasm) (EC 3.6.3.16), no gene assigned.
- H+ [periplasm] + Arsenate [periplasm] <-> Arsenate [cytosol] + H+ [cytosol]. Arsenate reversible transport via symport (periplasm), encoded by NP_813548.1.
- L-Aspartate [periplasm] + 3 H+ [periplasm] -> L-Aspartate [cytosol] + 3 H+ [cytosol]. L-asparate transport via proton symport (3 H) (periplasm), encoded by NP_811668.1.
- Butyrate (n-C4:0) [periplasm] + H+ [periplasm] <-> Butyrate (n-C4:0) [cytosol] + H+ [cytosol]. Butyrate transport via proton symport, reversible (periplasm), no gene assigned.
- Cadmium [cytosol] + H+ [periplasm] + Potassium [periplasm] -> H+ [cytosol] + Potassium [cytosol] + Cadmium [periplasm]. Cadmium (Cd+2) transport out via proton antiport (periplasm), encoded by NP_809591.1 and NP_809592.1 and NP_810054.1 and NP_812880.1.
- CO2 [periplasm] <-> CO2 [cytosol]. CO2 transporter via diffusion (periplasm), spontaneous (no gene).
- Co2+ [cytosol] + H+ [periplasm] + Potassium [periplasm] -> H+ [cytosol] + Potassium [cytosol] + Co2+ [periplasm]. Cobalt transport out via proton antiporter (periplasm), encoded by NP_809591.1 and NP_809592.1 and NP_810054.1 and NP_812880.1.
- Cytidine [periplasm] + H+ [periplasm] <-> Cytidine [cytosol] + H+ [cytosol]. Cytidine transport in via proton symport (periplasm), encoded by NP_813241.1.
- Deoxyadenosine [periplasm] + H+ [periplasm] -> Deoxyadenosine [cytosol] + H+ [cytosol]. Deoxyadenosine transport in via proton symport (periplasm), encoded by NP_813241.1.
- D-Alanine [periplasm] + H+ [periplasm] -> D-Alanine [cytosol] + H+ [cytosol]. D-alanine transport in via proton symport (periplasm), no gene assigned.
- H+ [periplasm] + D Arabinose [cytosol] -> H+ [cytosol] + D Arabinose [periplasm]. D-arabinose transport via proton antiport (periplasm), encoded by NP_812025.1 or NP_812524.1.
- Deoxycytidine [periplasm] + H+ [periplasm] -> Deoxycytidine [cytosol] + H+ [cytosol]. Deoxycytidine transport in via proton symport (periplasm), encoded by NP_813241.1.
- Deoxyguanosine [periplasm] + H+ [periplasm] -> Deoxyguanosine [cytosol] + H+ [cytosol]. Deoxyguanosine transport in via proton symport (periplasm), encoded by NP_813241.1.
- Deoxyinosine [periplasm] + H+ [periplasm] -> Deoxyinosine [cytosol] + H+ [cytosol]. Deoxyinosine transport in via proton symport (periplasm), encoded by NP_813241.1.
- Deoxyuridine [periplasm] + H+ [periplasm] -> Deoxyuridine [cytosol] + H+ [cytosol]. Deoxyuridine transport in via proton symport (periplasm), encoded by NP_813241.1.
- Ethanol [periplasm] <-> Ethanol [cytosol]. Ethanol reversible transport via diffusion (periplasm), spontaneous (no gene).
- ATP [cytosol] + CoA [cytosol] + H+ [periplasm] + 3-Methylbutanoic acid [periplasm] -> AMP [cytosol] + H+ [cytosol] + Diphosphate [cytosol] + Isovaleryl-CoA [cytosol]. Fatty-acid--CoA ligase (isovalerate transport via vectoral Co-A coupling), no gene assigned.
- Fe2+ [cytosol] + H+ [periplasm] + Potassium [periplasm] -> H+ [cytosol] + Potassium [cytosol] + Fe2+ [periplasm]. Iron(II) transport out via antiport (periplasm), encoded by NP_809591.1 and NP_809592.1 and NP_810054.1 and NP_812880.1.
- ATP [cytosol] + Enterochelin [cytosol] + H2O [cytosol] -> ADP [cytosol] + H+ [cytosol] + Phosphate [cytosol] + Enterochelin [periplasm]. Enterochelin transport2 via ABC system periplasm, encoded by NP_808986.1.
- Formate [cytosol] -> Formate [periplasm]. Formate transport via diffusion (cytoplasm to periplasm), no gene assigned.
- L-Fucose [periplasm] + H+ [periplasm] <-> L-Fucose [cytosol] + H+ [cytosol]. L-fucose transport via proton symport (periplasm), encoded by NP_812527.1.
- Fumarate [periplasm] + 3 H+ [periplasm] -> Fumarate [cytosol] + 3 H+ [cytosol]. Fumarate transport via proton symport (3 H) (periplasm), encoded by NP_811668.1.
- Succinate [cytosol] + Fumarate [periplasm] <-> Fumarate [cytosol] + Succinate [periplasm]. Succinate:fumarate antiporter (periplasm), encoded by NP_811668.1.
- 3 H+ [periplasm] + Succinate [periplasm] -> 3 H+ [cytosol] + Succinate [cytosol]. Succintate transport via proton symport (3 H) (periplasm), encoded by NP_811668.1.
- Succinate [cytosol] + H+ [periplasm] -> H+ [cytosol] + Succinate [periplasm]. Succinate transport out via proton antiport (periplasm), no gene assigned.
- D-Galacturonate [periplasm] + H+ [periplasm] <-> D-Galacturonate [cytosol] + H+ [cytosol]. D-galacturonate transport via proton symport, reversible (periplasm), encoded by NP_813016.1.
- D-Glucuronate [periplasm] + H+ [periplasm] <-> D-Glucuronate [cytosol] + H+ [cytosol]. D-glucuronate transport via proton symport, reversible (periplasm), encoded by NP_813016.1.
- Glycerol [cytosol] <-> Glycerol [periplasm]. Glycerol transport via channel (periplasm), spontaneous (no gene).
- Guanosine [periplasm] + H+ [periplasm] -> Guanosine [cytosol] + H+ [cytosol]. Guanosine transport in via proton symport (periplasm), encoded by NP_813241.1.
- Guanine [periplasm] + H+ [periplasm] -> Guanine [cytosol] + H+ [cytosol]. Guanine transport in via proton symport (periplasm), encoded by NP_813384.1.
- H2O [periplasm] <-> H2O [cytosol]. H2O transport via diffusion (periplasm), encoded by NP_813629.1 (can also be spontaneous).
- H2 [periplasm] <-> H2 [cytosol]. Hydrogen transport diffusion (periplasm), spontaneous (no gene).
- H+ [periplasm] + Hexanoate (n-C6:0) [periplasm] <-> H+ [cytosol] + Hexanoate (n-C6:0) [cytosol]. Hexanoate transport via proton symport, reversible (periplasm), no gene assigned.
- Myo-Inositol [periplasm] + Sodium [periplasm] -> Myo-Inositol [cytosol] + Sodium [cytosol]. Na+/myo-inositol symporter (periplasm), encoded by NP_809254.1 or NP_809268.1.
- H+ [periplasm] + Inosine [periplasm] <-> H+ [cytosol] + Inosine [cytosol]. Inosine transport in via proton symport (periplasm), encoded by NP_813241.1.
- ATP [cytosol] + H2O [cytosol] + KDO(2)-lipid IV(A) [cytosol] -> ADP [cytosol] + H+ [cytosol] + Phosphate [cytosol] + KDO(2)-lipid IV(A) [periplasm]. KDO(2)-lipid IV A transport via ABC system (periplasm), encoded by NP_812298.1 or NP_813199.1.
- L-alanine-D-glutamate [periplasm] + H+ [periplasm] -> L-alanine-D-glutamate [cytosol] + H+ [cytosol]. L-alanyl-D-glutamate transport in via proton symport (periplasm), encoded by NP_809493.1 or NP_809734.1 or NP_813296.1.
- L-alanine-L-glutamate [periplasm] + H+ [periplasm] -> L-alanine-L-glutamate [cytosol] + H+ [cytosol]. L-alanyl-L-glutamate transport in via proton symport (periplasm), encoded by NP_809493.1 or NP_809734.1 or NP_813296.1.
- Lactose [cytosol] + H+ [periplasm] -> H+ [cytosol] + Lactose [periplasm]. Lactose transport via proton aniport (periplasm), encoded by NP_812025.1.
- H+ [periplasm] + L-Lyxose [periplasm] -> H+ [cytosol] + L-Lyxose [cytosol]. L-Lyxose transport via proton symport (periplasm), encoded by NP_812676.1.
- 3 H+ [periplasm] + L-Malate [periplasm] -> 3 H+ [cytosol] + L-Malate [cytosol]. Malate transport via proton symport (3 H) (periplasm), encoded by NP_811668.1.
- Methanol [periplasm] <-> Methanol [cytosol]. Methanol reversible transport via diffusion (periplasm), spontaneous (no gene).
- ATP [cytosol] + H2O [cytosol] + Methanesulfonate [periplasm] -> ADP [cytosol] + H+ [cytosol] + Methanesulfonate [cytosol] + Phosphate [cytosol]. Methanesulfonate transport via ABC system (periplasm), no gene assigned.
- Nickel [cytosol] + H+ [periplasm] + Potassium [periplasm] -> H+ [cytosol] + Potassium [cytosol] + Nickel [periplasm]. Nickel transport out via antiport (periplasm), encoded by NP_809591.1 and NP_809592.1 and NP_810054.1 and NP_812880.1.
- H+ [periplasm] + Nitrate [periplasm] -> H+ [cytosol] + Nitrate [cytosol]. Nitrate transport in via proton symport (periplasm), no gene assigned.
- ATP [cytosol] + H2O [cytosol] + 1,2-didodecanoyl-sn-glycerol 3-phosphate [cytosol] -> ADP [cytosol] + H+ [cytosol] + Phosphate [cytosol] + 1,2-didodecanoyl-sn-glycerol 3-phosphate [periplasm]. Phosphatidate transport via ABC system (n-C12:0, periplasm), encoded by NP_812298.1 or NP_813199.1.
- ATP [cytosol] + H2O [cytosol] + 1,2-ditetradecanoyl-sn-glycerol 3-phosphate [cytosol] -> ADP [cytosol] + H+ [cytosol] + Phosphate [cytosol] + 1,2-ditetradecanoyl-sn-glycerol 3-phosphate [periplasm]. Phosphatidate transport via ABC system (n-C14:0, periplasm), encoded by NP_812298.1 or NP_813199.1.
- ATP [cytosol] + H2O [cytosol] + 1,2-dihexadec-9-enoyl-sn-glycerol 3-phosphate [cytosol] -> ADP [cytosol] + H+ [cytosol] + Phosphate [cytosol] + 1,2-dihexadec-9-enoyl-sn-glycerol 3-phosphate [periplasm]. Phosphatidate transport via ABC system (n-C16:1, periplasm), encoded by NP_812298.1 or NP_813199.1.
- ATP [cytosol] + H2O [cytosol] + 1,2-dioctadec-11-enoyl-sn-glycerol 3-phosphate [cytosol] -> ADP [cytosol] + H+ [cytosol] + Phosphate [cytosol] + 1,2-dioctadec-11-enoyl-sn-glycerol 3-phosphate [periplasm]. Phosphatidate transport via ABC system (n-C18:1, periplasm), encoded by NP_812298.1 or NP_813199.1.
- Sodium [periplasm] + Phenylacetic acid [periplasm] <-> Sodium [cytosol] + Phenylacetic acid [cytosol]. Phenylacetic acid transport via sodium symport MSF, no gene assigned.
- ATP [cytosol] + H2O [cytosol] + Phosphatidylethanolamine (didodecanoyl, n-C12:0) [cytosol] -> ADP [cytosol] + H+ [cytosol] + Phosphate [cytosol] + Phosphatidylethanolamine (didodecanoyl, n-C12:0) [periplasm]. Phosphatidylethanolamine transport via ABC system (n-C12:0, periplasm), encoded by NP_810219.1 or NP_812298.1 or NP_813199.1.
- ATP [cytosol] + H2O [cytosol] + Phosphatidylethanolamine (ditetradecanoyl, n-C14:0) [cytosol] -> ADP [cytosol] + H+ [cytosol] + Phosphate [cytosol] + Phosphatidylethanolamine (ditetradecanoyl, n-C14:0) [periplasm]. Phosphatidylethanolamine transport via ABC system (n-C14:0, periplasm), encoded by NP_812298.1 or NP_813199.1.
- ATP [cytosol] + H2O [cytosol] + Phosphatidylethanolamine (ditetradec-7-enoyl, n-C14:1) [cytosol] -> ADP [cytosol] + H+ [cytosol] + Phosphate [cytosol] + Phosphatidylethanolamine (ditetradec-7-enoyl, n-C14:1) [periplasm]. Phosphatidylethanolamine transport via ABC system (n-C14:1, periplasm), encoded by NP_812298.1 or NP_813199.1.
- ATP [cytosol] + H2O [cytosol] + Phosphatidylethanolamine (dihexadecanoyl, n-C16:0) [cytosol] -> ADP [cytosol] + H+ [cytosol] + Phosphate [cytosol] + Phosphatidylethanolamine (dihexadecanoyl, n-C16:0) [periplasm]. Phosphatidylethanolamine transport via ABC system (n-C16:0, periplasm), encoded by NP_810219.1 or NP_812298.1 or NP_813199.1.
- ATP [cytosol] + H2O [cytosol] + Phosphatidylethanolamine (dihexadec-9enoyl, n-C16:1) [cytosol] -> ADP [cytosol] + H+ [cytosol] + Phosphate [cytosol] + Phosphatidylethanolamine (dihexadec-9enoyl, n-C16:1) [periplasm]. Phosphatidylethanolamine transport via ABC system (n-C16:1, periplasm), encoded by NP_810219.1 or NP_812298.1 or NP_813199.1.
- ATP [cytosol] + H2O [cytosol] + Phosphatidylethanolamine (dioctadecanoyl, n-C18:0) [cytosol] -> ADP [cytosol] + H+ [cytosol] + Phosphate [cytosol] + Phosphatidylethanolamine (dioctadecanoyl, n-C18:0) [periplasm]. Phosphatidylethanolamine transport via ABC system (n-C18:0, periplasm), encoded by NP_810219.1 or NP_812298.1 or NP_813199.1.
- ATP [cytosol] + H2O [cytosol] + Phosphatidylethanolamine (dioctadec-11-enoyl, n-C18:1) [cytosol] -> ADP [cytosol] + H+ [cytosol] + Phosphate [cytosol] + Phosphatidylethanolamine (dioctadec-11-enoyl, n-C18:1) [periplasm]. Phosphatidylethanolamine transport via ABC system (n-C18:1, periplasm), encoded by NP_810219.1 or NP_812298.1 or NP_813199.1.
- ATP [cytosol] + H2O [cytosol] + Phosphatidylglycerol (didodecanoyl, n-C12:0) [cytosol] -> ADP [cytosol] + H+ [cytosol] + Phosphate [cytosol] + Phosphatidylglycerol (didodecanoyl, n-C12:0) [periplasm]. Phosphatidylglycerol transport via ABC system (n-C12:0, periplasm), encoded by NP_812298.1 or NP_813199.1.
- ATP [cytosol] + H2O [cytosol] + Phosphatidylglycerol (ditetradecanoyl, n-C14:0) [cytosol] -> ADP [cytosol] + H+ [cytosol] + Phosphate [cytosol] + Phosphatidylglycerol (ditetradecanoyl, n-C14:0) [periplasm]. Phosphatidylglycerol transport via ABC system (n-C14:0, periplasm), encoded by NP_812298.1 or NP_813199.1.
- ATP [cytosol] + H2O [cytosol] + Phosphatidylglycerol (ditetradec-7-enoyl, n-C14:1) [cytosol] -> ADP [cytosol] + H+ [cytosol] + Phosphate [cytosol] + Phosphatidylglycerol (ditetradec-7-enoyl, n-C14:1) [periplasm]. Phosphatidylglycerol transport via ABC system (n-C14:1, periplasm), encoded by NP_812298.1 or NP_813199.1.
- ATP [cytosol] + H2O [cytosol] + Phosphatidylglycerol (dihexadecanoyl, n-C16:0) [cytosol] -> ADP [cytosol] + H+ [cytosol] + Phosphate [cytosol] + Phosphatidylglycerol (dihexadecanoyl, n-C16:0) [periplasm]. Phosphatidylglycerol transport via ABC system (n-C16:0, periplasm), encoded by NP_812298.1 or NP_813199.1.
- ATP [cytosol] + H2O [cytosol] + Phosphatidylglycerol (dihexadec-9-enoyl, n-C16:1) [cytosol] -> ADP [cytosol] + H+ [cytosol] + Phosphate [cytosol] + Phosphatidylglycerol (dihexadec-9-enoyl, n-C16:1) [periplasm]. Phosphatidylglycerol transport via ABC system (n-C16:1, periplasm), encoded by NP_812298.1 or NP_813199.1.
- ATP [cytosol] + H2O [cytosol] + Phosphatidylglycerol (dioctadecanoyl, n-C18:0) [cytosol] -> ADP [cytosol] + H+ [cytosol] + Phosphate [cytosol] + Phosphatidylglycerol (dioctadecanoyl, n-C18:0) [periplasm]. Phosphatidylglycerol transport via ABC system (n-C18:0, periplasm), encoded by NP_812298.1 or NP_813199.1.
- ATP [cytosol] + H2O [cytosol] + Phosphatidylglycerol (dioctadec-11-enoyl, n-C18:1) [cytosol] -> ADP [cytosol] + H+ [cytosol] + Phosphate [cytosol] + Phosphatidylglycerol (dioctadec-11-enoyl, n-C18:1) [periplasm]. Phosphatidylglycerol transport via ABC system (n-C18:1, periplasm), encoded by NP_812298.1 or NP_813199.1.
- ATP [cytosol] + H2O [cytosol] + Phosphatidylglycerophosphate (didodecanoyl, n-C12:0) [cytosol] -> ADP [cytosol] + H+ [cytosol] + Phosphate [cytosol] + Phosphatidylglycerophosphate (didodecanoyl, n-C12:0) [periplasm]. Phosphatidylglycerophosphate transport via ABC system (n-C12:0, periplasm), encoded by NP_810219.1 or NP_812298.1 or NP_813199.1.
- ATP [cytosol] + H2O [cytosol] + Phosphatidylglycerophosphate (ditetradecanoyl, n-C14:0) [cytosol] -> ADP [cytosol] + H+ [cytosol] + Phosphate [cytosol] + Phosphatidylglycerophosphate (ditetradecanoyl, n-C14:0) [periplasm]. Phosphatidylglycerophosphate transport via ABC system (n-C14:0, periplasm), encoded by NP_812298.1 or NP_813199.1.
- ATP [cytosol] + H2O [cytosol] + Phosphatidylglycerophosphate (ditetradec-7-enoyl, n-C14:1) [cytosol] -> ADP [cytosol] + H+ [cytosol] + Phosphate [cytosol] + Phosphatidylglycerophosphate (ditetradec-7-enoyl, n-C14:1) [periplasm]. Phosphatidylglycerophosphate transport via ABC system (n-C14:1, periplasm), encoded by NP_812298.1 or NP_813199.1.
- ATP [cytosol] + H2O [cytosol] + Phosphatidylglycerophosphate (dihexadecanoyl, n-C16:0) [cytosol] -> ADP [cytosol] + H+ [cytosol] + Phosphate [cytosol] + Phosphatidylglycerophosphate (dihexadecanoyl, n-C16:0) [periplasm]. Phosphatidylglycerophosphate transport via ABC system (n-C16:0, periplasm), encoded by NP_810219.1 or NP_812298.1 or NP_813199.1.
- ATP [cytosol] + H2O [cytosol] + Phosphatidylglycerophosphate (dihexadec-9-enoyl, n-C16:1) [cytosol] -> ADP [cytosol] + H+ [cytosol] + Phosphate [cytosol] + Phosphatidylglycerophosphate (dihexadec-9-enoyl, n-C16:1) [periplasm]. Phosphatidylglycerophosphate transport via ABC system (n-C16:1, periplasm), encoded by NP_810219.1 or NP_812298.1 or NP_813199.1.
- ATP [cytosol] + H2O [cytosol] + Phosphatidylglycerophosphate (dioctadecanoyl, n-C18:0) [cytosol] -> ADP [cytosol] + H+ [cytosol] + Phosphate [cytosol] + Phosphatidylglycerophosphate (dioctadecanoyl, n-C18:0) [periplasm]. Phosphatidylglycerophosphate transport via ABC system (n-C18:0, periplasm), encoded by NP_810219.1 or NP_812298.1 or NP_813199.1.
- ATP [cytosol] + H2O [cytosol] + Phosphatidylglycerophosphate (dioctadec-11-enoyl, n-C18:1) [cytosol] -> ADP [cytosol] + H+ [cytosol] + Phosphate [cytosol] + Phosphatidylglycerophosphate (dioctadec-11-enoyl, n-C18:1) [periplasm]. Phosphatidylglycerophosphate transport via ABC system (n-C18:1, periplasm), encoded by NP_810219.1 or NP_812298.1 or NP_813199.1.
- 3 Sodium [periplasm] + Phosphate [periplasm] -> 3 Sodium [cytosol] + Phosphate [cytosol]. Phosphate transport in via three Na+ symporter (periplasm), encoded by NP_811441.1.
- H2O [cytosol] + Diphosphate [cytosol] -> 2 Phosphate [cytosol] + H+ [periplasm]. Inorganic diphosphatase (one proton translocation) (periplasm) (EC 3.6.1.1), encoded by NP_812323.1.
- Sodium [periplasm] + Propionate (n-C3:0) [periplasm] -> Sodium [cytosol] + Propionate (n-C3:0) [cytosol]. Na+/Propionate symporter (periplasm), no gene assigned.
- ATP [cytosol] + H2O [cytosol] + L-Prolinylglycine [periplasm] -> ADP [cytosol] + H+ [cytosol] + Phosphate [cytosol] + L-Prolinylglycine [cytosol]. L-Prolinylglycine (Pro-Gly) transport via ABC system (periplasm), no gene assigned.
- ATP [cytosol] + H2O [cytosol] + D-Ribose [periplasm] -> ADP [cytosol] + H+ [cytosol] + Phosphate [cytosol] + D-Ribose [cytosol]. D-ribose transport via ABC system (periplasm) (EC 3.6.3.17), encoded by NP_809475.1.
- ATP [cytosol] + H2O [cytosol] + Salmochelin-S4 [cytosol] -> ADP [cytosol] + H+ [cytosol] + Phosphate [cytosol] + Salmochelin-S4 [periplasm]. Salmochelin S4 transport via ABC system periplasm, encoded by NP_808986.1.
- 3 H+ [periplasm] + D-tartrate [periplasm] -> 3 H+ [cytosol] + D-tartrate [cytosol]. D-tartrate transport via proton symport (3 H) (periplasm), encoded by NP_811668.1.
- H+ [periplasm] + Thymidine [periplasm] <-> H+ [cytosol] + Thymidine [cytosol]. Thymidine transport in via proton symport (periplasm), encoded by NP_813241.1.
- H+ [periplasm] + 4-Hydroxybenzoate [periplasm] <-> 4-Hydroxybenzoate [cytosol] + H+ [cytosol]. UHBZ1t LPAREN pp RPAREN, encoded by NP_810351.1.
- H+ [periplasm] + Uridine [periplasm] <-> H+ [cytosol] + Uridine [cytosol]. Uridine transport in via proton symport (periplasm), encoded by NP_813241.1.
- H+ [periplasm] + Xanthine [periplasm] -> H+ [cytosol] + Xanthine [cytosol]. Xanthine transport in via proton symport (periplasm), encoded by NP_813384.1.
- H+ [periplasm] + Xanthosine [periplasm] <-> H+ [cytosol] + Xanthosine [cytosol]. Xanthosine transport via proton symport (periplasm), encoded by NP_813241.1.
- H+ [periplasm] + D-Xylose [periplasm] -> H+ [cytosol] + D-Xylose [cytosol]. D-xylose transport in via proton symport (periplasm), encoded by NP_809367.1 or NP_809707.1 or NP_813308.1.
- Zinc [cytosol] + H+ [periplasm] + Potassium [periplasm] -> H+ [cytosol] + Potassium [cytosol] + Zinc [periplasm]. Zinc transport out via antiport (periplasm), encoded by NP_809591.1 and NP_809592.1 and NP_810054.1 and NP_812880.1.
- 4-Aminobutanoate [periplasm] + H+ [periplasm] -> 4-Aminobutanoate [cytosol] + H+ [cytosol]. 4-aminobutyrate transport in via proton symport (periplasm), no gene assigned.
- 4-Aminobutanoate [cytosol] + L-Glutamate [periplasm] <-> L-Glutamate [cytosol] + 4-Aminobutanoate [periplasm]. 4-aminobutyrate/glutamate antiport (periplasm), encoded by NP_811486.1.
- ATP [cytosol] + H2O [cytosol] + L-Cysteine [periplasm] -> ADP [cytosol] + L-Cysteine [cytosol] + H+ [cytosol] + Phosphate [cytosol]. L-cysteine uptake via ABC system (periplasm) (EC 3.6.3.21), no gene assigned.
- L-Cysteine [cytosol] -> L-Cysteine [periplasm]. L-cysteine export via facilitated transport, encoded by NP_812035.1.
- ATP [cytosol] + Reduced glutathione [cytosol] + H2O [cytosol] -> ADP [cytosol] + H+ [cytosol] + Phosphate [cytosol] + Reduced glutathione [periplasm]. Glutathione export via ABC system (cytoplasm to periplasm), encoded by NP_808986.1.
- ATP [cytosol] + H2O [cytosol] + Reduced glutathione [periplasm] -> ADP [cytosol] + Reduced glutathione [cytosol] + H+ [cytosol] + Phosphate [cytosol]. Reduced glutathione via ABC system (periplasm), no gene assigned.
- H+ [cytosol] + Indole [cytosol] -> H+ [periplasm] + Indole [periplasm]. Indole transport via proton symport, irreversible (periplasm), encoded by NP_809217.1 or NP_811706.1 or (NP_809217.1 and NP_809218.1) or (NP_809217.1 and NP_809218.1 and NP_809867.1) or (NP_809217.1 and NP_809799.1 and NP_809867.1).
- H+ [periplasm] + Indole [periplasm] <-> H+ [cytosol] + Indole [cytosol]. Indole transport via proton symport, reversible (periplasm), no gene assigned.
- H+ [periplasm] + Melibiose [periplasm] -> H+ [cytosol] + Melibiose [cytosol]. Melibiose transport in via symport (periplasm), no gene assigned.
- Melibiose [cytosol] + H+ [periplasm] -> H+ [cytosol] + Melibiose [periplasm]. Melibiose transport in via antiport (periplasm), encoded by NP_812025.1.